Transport, Inner Membrane in an organism or community that the file does not name
Subsystem of GCF_018458805.1 (pascalaldo/bigg_models_data), a genome-scale metabolic model of an organism or community that the file does not name. It holds 50 reactions and 57 genes.
The model file names no subsystems; reactions are grouped by the subsystem or pathway that their identifiers have in BiGG, VMH, KEGG or MetaCyc, so a group may be only a fragment of its pathway.

- 3-Oxoadipate [periplasm] + H+ [periplasm] → 3-Oxoadipate [cytosol] + H+ [cytosol]. 3OXOADPt LPAREN pp RPAREN, no gene assigned.
- Acetaldehyde [periplasm] ⇌ Acetaldehyde [cytosol]. Acetaldehyde reversible transport (periplasm), spontaneous (no gene).
- Adenine [periplasm] + H+ [periplasm] → Adenine [cytosol] + H+ [cytosol]. Adenine transport via proton symport (reversible) (periplasm), encoded by CLOINNGCF_018458805_20165.
- 2-Aminoethylphosphonate [periplasm] + ATP [cytosol] + H2O [cytosol] → 2-Aminoethylphosphonate [cytosol] + ADP [cytosol] + H+ [cytosol] + Phosphate [cytosol]. AEP transport via ABC system periplasm, encoded by CLOINNGCF_018458805_01175 or (CLOINNGCF_018458805_09390 and CLOINNGCF_018458805_18495 and CLOINNGCF_018458805_18500).
- (2R,4S)-2-methyl-2,3,3,4-tetrahydroxytetrahydrofuran [cytosol] → (2R,4S)-2-methyl-2,3,3,4-tetrahydroxytetrahydrofuran [periplasm]. Quorum signal AI-2 exporter, encoded by CLOINNGCF_018458805_18595.
- D-Alanyl-D-alanine [periplasm] + ATP [cytosol] + H2O [cytosol] → ADP [cytosol] + D-Alanyl-D-alanine [cytosol] + H+ [cytosol] + Phosphate [cytosol]. D-alanyl-D-alanine (DalaDala) transport via ABC system (periplasm), encoded by CLOINNGCF_018458805_20700 or CLOINNGCF_018458805_20705 or (CLOINNGCF_018458805_20700 and CLOINNGCF_018458805_20705).
- L-Aspartate [periplasm] + ATP [cytosol] + H2O [cytosol] → ADP [cytosol] + L-Aspartate [cytosol] + H+ [cytosol] + Phosphate [cytosol]. L-aspartate transport via ABC system (periplasm) (EC 3.6.3.21), encoded by CLOINNGCF_018458805_14155.
- L-Aspartate [periplasm] + Succinate [cytosol] ⇌ L-Aspartate [cytosol] + Succinate [periplasm]. Succinate:aspartate antiporter (periplasm), encoded by CLOINNGCF_018458805_00085.
- Fumarate [periplasm] + Succinate [cytosol] ⇌ Fumarate [cytosol] + Succinate [periplasm]. Succinate:fumarate antiporter (periplasm), encoded by CLOINNGCF_018458805_00085.
- L-Malate [periplasm] + Succinate [cytosol] ⇌ L-Malate [cytosol] + Succinate [periplasm]. Succinate:malate antiporter (periplasm), encoded by CLOINNGCF_018458805_00085.
- ATP [cytosol] + Calcium [periplasm] + H2O [cytosol] → ADP [cytosol] + Calcium [cytosol] + H+ [cytosol] + Phosphate [cytosol]. Calcium transport via ABC system (periplasm) (EC 3.6.3.8), encoded by CLOINNGCF_018458805_18025.
- Cellobiose [extracellular space] + Phosphoenolpyruvate [cytosol] → 6-Phospho-beta-D-glucosyl-(1,4)-D-glucose [cytosol] + Pyruvate [cytosol]. Cellobiose transport via PEPPyr PTS, encoded by CLOINNGCF_018458805_00785 or CLOINNGCF_018458805_05850 or (CLOINNGCF_018458805_00255 and CLOINNGCF_018458805_20675) or (CLOINNGCF_018458805_04435 and CLOINNGCF_018458805_04445) or (CLOINNGCF_018458805_00255 and CLOINNGCF_018458805_00780 and CLOINNGCF_018458805_20675) or (CLOINNGCF_018458805_00255 and CLOINNGCF_018458805_00780 and CLOINNGCF_018458805_00785 and CLOINNGCF_018458805_20675) or (CLOINNGCF_018458805_00255 and CLOINNGCF_018458805_00780 and CLOINNGCF_018458805_05670 and CLOINNGCF_018458805_15055 and CLOINNGCF_018458805_20675) or (CLOINNGCF_018458805_00255 and CLOINNGCF_018458805_00785 and CLOINNGCF_018458805_04445 and CLOINNGCF_018458805_15060 and CLOINNGCF_018458805_20675).
- CO2 [periplasm] ⇌ CO2 [cytosol]. CO2 transporter via diffusion (periplasm), spontaneous (no gene).
- Carbon monoxide [periplasm] ⇌ Carbon monoxide [cytosol]. Co transport via diffusion (periplasm to cytosol), spontaneous (no gene).
- D-Alanine [periplasm] + ATP [cytosol] + H2O [cytosol] → ADP [cytosol] + D-Alanine [cytosol] + H+ [cytosol] + Phosphate [cytosol]. D-alanine transport via ABC peptide transporter, encoded by CLOINNGCF_018458805_19335.
- Ethanol [periplasm] ⇌ Ethanol [cytosol]. Ethanol reversible transport via diffusion (periplasm), spontaneous (no gene).
- FAD [cytosol] → FAD [periplasm]. FAD transporter, periplasm, encoded by CLOINNGCF_018458805_20560.
- Formaldehyde [periplasm] ⇌ Formaldehyde [cytosol]. Formaldehyde transport via diffusion (periplasm), spontaneous (no gene).
- Fe2+ [periplasm] + GTP [cytosol] + H2O [cytosol] → Fe2+ [cytosol] + GDP [cytosol] + H+ [cytosol] + Phosphate [cytosol]. Iron (II) transport via ABC system (GTP) (periplasm), encoded by CLOINNGCF_018458805_09675 or CLOINNGCF_018458805_16195.
- Iron (Fe3+) [periplasm] + GTP [cytosol] + H2O [cytosol] → Iron (Fe3+) [cytosol] + GDP [cytosol] + H+ [cytosol] + Phosphate [cytosol]. Iron (III) transport via ABC system (GTP) (periplasm), encoded by CLOINNGCF_018458805_09675.
- FMN C17H19N4O9P [cytosol] → FMN C17H19N4O9P [periplasm]. FMN transporter, periplasm, encoded by CLOINNGCF_018458805_20560.
- D-Fructose [periplasm] + Phosphoenolpyruvate [cytosol] → D-Fructose 6-phosphate [cytosol] + Pyruvate [cytosol]. Fructose transport via PEP:Pyr PTS (f6p generating) (periplasm), encoded by (CLOINNGCF_018458805_00565 and CLOINNGCF_018458805_15445) or (CLOINNGCF_018458805_11400 and CLOINNGCF_018458805_15445).
- D-Fructose [periplasm] + Phosphoenolpyruvate [cytosol] → D-Fructose 1-phosphate [cytosol] + Pyruvate [cytosol]. D-fructose transport via PEP:Pyr PTS (periplasm), encoded by CLOINNGCF_018458805_19240 or (CLOINNGCF_018458805_19080 and CLOINNGCF_018458805_19240).
- Fumarate [periplasm] + 3 H+ [periplasm] → Fumarate [cytosol] + 3 H+ [cytosol]. Fumarate transport via proton symport (3 H) (periplasm), encoded by CLOINNGCF_018458805_00085.
- ATP [cytosol] + D-Galactose [periplasm] + H2O [cytosol] → ADP [cytosol] + D-Galactose [cytosol] + H+ [cytosol] + Phosphate [cytosol]. D-galactose transport via ABC system (periplasm) (EC 3.6.3.17), encoded by CLOINNGCF_018458805_06985 or (CLOINNGCF_018458805_06985 and CLOINNGCF_018458805_06990) or (CLOINNGCF_018458805_06985 and CLOINNGCF_018458805_21080).
- ATP [cytosol] + D-Glucose [periplasm] + H2O [cytosol] → ADP [cytosol] + D-Glucose [cytosol] + H+ [cytosol] + Phosphate [cytosol]. D-glucose transport via ABC system (periplasm) (EC 3.6.3.17), encoded by CLOINNGCF_018458805_06985 or CLOINNGCF_018458805_18495 or (CLOINNGCF_018458805_06985 and CLOINNGCF_018458805_06990) or (CLOINNGCF_018458805_06985 and CLOINNGCF_018458805_21080).
- D-Glucose [periplasm] + Phosphoenolpyruvate [cytosol] → D-Glucose 6-phosphate [cytosol] + Pyruvate [cytosol]. D-glucose transport via PEP:Pyr PTS (periplasm), encoded by CLOINNGCF_018458805_05840 or (CLOINNGCF_018458805_00565 and CLOINNGCF_018458805_15445) or (CLOINNGCF_018458805_11400 and CLOINNGCF_018458805_15445).
- Guanine [periplasm] + H+ [periplasm] → Guanine [cytosol] + H+ [cytosol]. Guanine transport in via proton symport (periplasm), encoded by CLOINNGCF_018458805_13595.
- H2O [periplasm] ⇌ H2O [cytosol]. H2O transport via diffusion (periplasm), spontaneous (no gene).
- Hydrogen [periplasm] ⇌ Hydrogen [cytosol]. Hydrogen transport diffusion (periplasm), spontaneous (no gene).
- ATP [cytosol] + H2O [cytosol] + Potassium [periplasm] → ADP [cytosol] + H+ [periplasm] + Potassium [cytosol] + Phosphate [cytosol]. H+/K+ gastric/non-gastric P-ATPase and ABC ATPase (periplasm) (EC 3.6.3.10, 3.6.3.12), encoded by CLOINNGCF_018458805_10165 and CLOINNGCF_018458805_10170.
- H+ [periplasm] + Hypoxanthine [periplasm] → H+ [cytosol] + Hypoxanthine [cytosol]. Hypoxanthine transport in via proton symport (periplasm), encoded by CLOINNGCF_018458805_13595.
- H+ [periplasm] + Lactose [cytosol] → H+ [cytosol] + Lactose [periplasm]. Lactose transport via proton aniport (periplasm), encoded by CLOINNGCF_018458805_04790.
- 2(alpha-D-Mannosyl)-D-glycerate [periplasm] + Phosphoenolpyruvate [cytosol] → 2(alpha-D-Mannosyl-6-phosphate)-D-glycerate [cytosol] + Pyruvate [cytosol]. 2-O-alpha-mannosyl-D-glycerate transport via PEP:Pyr PTS (periplasm), encoded by CLOINNGCF_018458805_11870 or CLOINNGCF_018458805_19250.
- H+ [periplasm] + Magnesium [periplasm] → H+ [cytosol] + Magnesium [cytosol]. Magnesium transport in via proton symport (periplasm), encoded by CLOINNGCF_018458805_10105.
- Manganese [cytosol] → Manganese [periplasm]. Manganese transport in via permease (no H+), encoded by CLOINNGCF_018458805_11775.
- D-Mannitol [periplasm] + Phosphoenolpyruvate [cytosol] → D-Mannitol 1-phosphate [cytosol] + Pyruvate [cytosol]. Mannitol transport via PEP:Pyr PTS (periplasm), encoded by CLOINNGCF_018458805_05975 or CLOINNGCF_018458805_22705 or (CLOINNGCF_018458805_19985 and CLOINNGCF_018458805_20010).
- ATP [cytosol] + H2O [cytosol] + L-Prolinylglycine [periplasm] → ADP [cytosol] + H+ [cytosol] + Phosphate [cytosol] + L-Prolinylglycine [cytosol]. L-Prolinylglycine (Pro-Gly) transport via ABC system (periplasm), encoded by CLOINNGCF_018458805_20700 or CLOINNGCF_018458805_20705 or (CLOINNGCF_018458805_20700 and CLOINNGCF_018458805_20705).
- ATP [cytosol] + H2O [cytosol] + Putrescine [periplasm] → ADP [cytosol] + H+ [cytosol] + Phosphate [cytosol] + Putrescine [cytosol]. Putrescine transport via ABC system (periplasm) (EC 3.6.3.31), encoded by CLOINNGCF_018458805_18495.
- 3 Hydroxy 4Z decenic acid [periplasm] ⇌ 3 Hydroxy 4Z decenic acid [cytosol]. R 3 Hydroxy acid transport diffusion C101   periplasm, no gene assigned.
- ATP [cytosol] + Chromate [periplasm] + H2O [cytosol] → ADP [cytosol] + Chromate [cytosol] + H+ [cytosol] + Phosphate [cytosol]. Chromate transport via ABC system (periplasm), encoded by CLOINNGCF_018458805_00870 or CLOINNGCF_018458805_11890.
- Chromate [cytosol] + H+ [periplasm] → Chromate [periplasm] + H+ [cytosol]. Chromate transport out via proton antiport (cytoplasm to periplasm), encoded by CLOINNGCF_018458805_12830.
- ATP [cytosol] + L-Cysteine [cytosol] + H2O [cytosol] → ADP [cytosol] + L-Cysteine [periplasm] + H+ [cytosol] + Phosphate [cytosol]. L-cysteine export via ABC system (cytoplasm to periplasm) (EC 3.6.3.21), encoded by CLOINNGCF_018458805_15400.
- ATP [cytosol] + L-Cysteine [periplasm] + H2O [cytosol] → ADP [cytosol] + L-Cysteine [cytosol] + H+ [cytosol] + Phosphate [cytosol]. L-cysteine uptake via ABC system (periplasm) (EC 3.6.3.21), encoded by CLOINNGCF_018458805_14275 or CLOINNGCF_018458805_18160.
- L-Cysteine [cytosol] → L-Cysteine [periplasm]. L-cysteine export via facilitated transport, encoded by CLOINNGCF_018458805_01845 or CLOINNGCF_018458805_08480.
- ATP [cytosol] + Reduced glutathione [cytosol] + H2O [cytosol] → ADP [cytosol] + Reduced glutathione [periplasm] + H+ [cytosol] + Phosphate [cytosol]. Glutathione export via ABC system (cytoplasm to periplasm), encoded by CLOINNGCF_018458805_15400.
- ATP [cytosol] + Reduced glutathione [periplasm] + H2O [cytosol] → ADP [cytosol] + Reduced glutathione [cytosol] + H+ [cytosol] + Phosphate [cytosol]. Reduced glutathione via ABC system (periplasm), encoded by CLOINNGCF_018458805_20700.
- ATP [cytosol] + H2O [cytosol] + L-Valine [periplasm] → ADP [cytosol] + H+ [cytosol] + Phosphate [cytosol] + L-Valine [cytosol]. L-valine transport via ABC system (periplasm), encoded by CLOINNGCF_018458805_19335 or CLOINNGCF_018458805_19340 or (CLOINNGCF_018458805_19335 and CLOINNGCF_018458805_19340) or (CLOINNGCF_018458805_19340 and CLOINNGCF_018458805_19350) or (CLOINNGCF_018458805_19335 and CLOINNGCF_018458805_19340 and CLOINNGCF_018458805_19350).
- H+ [periplasm] + L-Valine [cytosol] → H+ [cytosol] + L-Valine [periplasm]. L-valine transport out via proton antiport (periplasm), encoded by CLOINNGCF_018458805_22625.
- H+ [periplasm] + L-Valine [periplasm] → H+ [cytosol] + L-Valine [cytosol]. L-valine reversible transport via proton symport (periplasm), encoded by CLOINNGCF_018458805_22625.

Genes: CLOINNGCF_018458805_20165, CLOINNGCF_018458805_01175, CLOINNGCF_018458805_09390, CLOINNGCF_018458805_18495, CLOINNGCF_018458805_18500, CLOINNGCF_018458805_18595, CLOINNGCF_018458805_20700, CLOINNGCF_018458805_20705, CLOINNGCF_018458805_14155, CLOINNGCF_018458805_18025, CLOINNGCF_018458805_00785, CLOINNGCF_018458805_05850, CLOINNGCF_018458805_00255, CLOINNGCF_018458805_20675, CLOINNGCF_018458805_04435, CLOINNGCF_018458805_04445, CLOINNGCF_018458805_00780, CLOINNGCF_018458805_05670, CLOINNGCF_018458805_15055, CLOINNGCF_018458805_15060, CLOINNGCF_018458805_00870, CLOINNGCF_018458805_11890, CLOINNGCF_018458805_12830, CLOINNGCF_018458805_15400, CLOINNGCF_018458805_14275, CLOINNGCF_018458805_18160, CLOINNGCF_018458805_01845, CLOINNGCF_018458805_08480, CLOINNGCF_018458805_19335, CLOINNGCF_018458805_20560, CLOINNGCF_018458805_09675, CLOINNGCF_018458805_16195, CLOINNGCF_018458805_00565, CLOINNGCF_018458805_15445, CLOINNGCF_018458805_11400, CLOINNGCF_018458805_19240, CLOINNGCF_018458805_19080, CLOINNGCF_018458805_00085, CLOINNGCF_018458805_06985, CLOINNGCF_018458805_06990, CLOINNGCF_018458805_21080, CLOINNGCF_018458805_05840, CLOINNGCF_018458805_13595, CLOINNGCF_018458805_10165, CLOINNGCF_018458805_10170, CLOINNGCF_018458805_04790, CLOINNGCF_018458805_11870, CLOINNGCF_018458805_19250, CLOINNGCF_018458805_10105, CLOINNGCF_018458805_11775, CLOINNGCF_018458805_05975, CLOINNGCF_018458805_22705, CLOINNGCF_018458805_19985, CLOINNGCF_018458805_20010, CLOINNGCF_018458805_19340, CLOINNGCF_018458805_19350, CLOINNGCF_018458805_22625